Citrate cycle (TCA cycle) in Thermoanaerobacter wiegelii Rt8.B1
Subsystem of Path2Models BMID000000141613, a genome-scale metabolic model of Thermoanaerobacter wiegelii Rt8.B1. It holds 19 reactions and 28 genes.
The model assigns no subsystems; reactions are grouped by the KEGG pathway of their KEGG reaction, so a group may be only a fragment of its pathway. Arrows are two-way because the pipeline did not curate directions.

1. oxalosuccinate carboxy-lyase (2-oxoglutarate-forming), EC 1.1.1.41, 1.1.1.42, 4.1.1.-
   H(+) + oxalatosuccinate(3-) <=> CO(2) + 2-oxoglutarate  (intracellular)
   Genes: Thewi_0462
   KEGG R00268

2. 2-oxoglutarate:ferredoxin oxidoreductase (decarboxylating), EC 1.2.7.3
   2 H(+) + CO(2) + 2 reduced ferredoxin + succinyl-CoA(5-) <=> CoA + 2 oxidized ferredoxin + 2-oxoglutarate  (intracellular)
   Genes: Thewi_1294 or Thewi_1295 or Thewi_1296 or Thewi_1297 or Thewi_2181 or Thewi_2182 or Thewi_2183 or Thewi_2184 or Thewi_0096 or Thewi_0296
   KEGG R01197

3. Isocitrate:NAD+ oxidoreductase (decarboxylating), EC 1.1.1.286, 1.1.1.41
   NAD(+) + isocitrate(3-) <=> NADH(2-) + CO(2) + 2-oxoglutarate  (intracellular)
   Genes: Thewi_0462
   KEGG R00709

4. R00621, EC 1.2.4.2
   2 H(+) + 2-oxoglutarate + Thiamine diphosphate <=> CO(2) + 3-Carboxy-1-hydroxypropyl-ThPP  (intracellular)
   Genes: Thewi_0096 or Thewi_0296 or Thewi_1294 or Thewi_1295 or Thewi_1296 or Thewi_1297 or Thewi_2181 or Thewi_2182 or Thewi_2183 or Thewi_2184
   KEGG R00621

5. R03316, EC 1.2.4.2
   [Dihydrolipoyllysine-residue succinyltransferase] S-succinyldihydrolipoyllysine + Thiamine diphosphate <=> 3-Carboxy-1-hydroxypropyl-ThPP + Enzyme N6-(lipoyl)lysine  (intracellular)
   Genes: Thewi_0096 or Thewi_0296 or Thewi_1294 or Thewi_1295 or Thewi_1296 or Thewi_1297 or Thewi_2181 or Thewi_2182 or Thewi_2183 or Thewi_2184
   KEGG R03316

6. R03270, EC 1.2.4.1
   H(+) + [Dihydrolipoyllysine-residue acetyltransferase] S-acetyldihydrolipoyllysine + Thiamine diphosphate <=> 2-Hydroxyethyl-ThPP + Enzyme N6-(lipoyl)lysine  (intracellular)
   Genes: Thewi_1629 or Thewi_1630 or Thewi_2358 or Thewi_2359 or Thewi_0096 or Thewi_0296 or Thewi_1627 or Thewi_2360
   KEGG R03270

7. pyruvate:thiamin diphosphate acetaldehydetransferase (decarboxylating), EC 1.2.4.1, 2.2.1.6, 4.1.1.1
   H(+) + H(+) + pyruvate + Thiamine diphosphate <=> CO(2) + 2-Hydroxyethyl-ThPP  (intracellular)
   Genes: Thewi_1629 or Thewi_1630 or Thewi_2358 or Thewi_2359 or Thewi_0013 or Thewi_0020 or Thewi_0096 or Thewi_0296 or Thewi_1627 or Thewi_2360
   KEGG R00014

8. ATP:oxaloacetate carboxy-lyase (transphosphorylating;phosphoenolpyruvate-forming), EC 4.1.1.49
   CO(2) + ADP + phosphoenolpyruvate <=> ATP + oxaloacetate  (intracellular)
   Genes: Thewi_1745
   KEGG R00341

9. GTP:oxaloacetate carboxy-lyase (adding GTP;phosphoenolpyruvate-forming), EC 4.1.1.32
   H(+) + oxaloacetate + GTP <=> CO(2) + GDP(2-) + phosphoenolpyruvate  (intracellular)
   Genes: Thewi_1745
   KEGG R00431

10. pyruvate:ferredoxin 2-oxidoreductase (CoA-acetylating), EC 1.2.7.-, 1.2.7.1
   H(+) + CO(2) + reduced ferredoxin + acetyl-CoA(4-) <=> CoA + oxidized ferredoxin + pyruvate  (intracellular)
   Genes: Thewi_0096 or Thewi_0296 or Thewi_1627 or Thewi_1629 or Thewi_1630 or Thewi_2358 or Thewi_2359 or Thewi_2360 or Thewi_0500 or Thewi_2348
   KEGG R01196

11. Pyruvate:carbon-dioxide ligase (ADP-forming), EC 6.4.1.1
   pyruvate + ATP + bicarbonate <=> H(+) + oxaloacetate + ADP + phosphate  (intracellular)
   Genes: Thewi_0248 or Thewi_1290 or Thewi_1760
   KEGG R00344

12. ITP:oxaloacetate carboxy-lyase (adding ITP; phosphoenolpyruvate-forming), EC 4.1.1.32, 4.1.1.49
   H(+) + CO(2) + phosphoenolpyruvate + IDP <=> ITP(3-) + oxaloacetate  (intracellular)
   Genes: Thewi_1745
   KEGG R00726

13. enzyme N6-(dihydrolipoyl)lysine:NAD+ oxidoreductase, EC 1.8.1.4
   H(+) + NADH(2-) + Enzyme N6-(lipoyl)lysine <=> dihydrolipoylprotein + NAD(+)  (intracellular)
   Genes: Thewi_0096 or Thewi_0296 or Thewi_1294 or Thewi_1295 or Thewi_1296 or Thewi_1297 or Thewi_2181 or Thewi_2182 or Thewi_2183 or Thewi_2184 or Thewi_1627 or Thewi_1629 or Thewi_1630 or Thewi_2358 or Thewi_2359 or Thewi_2360
   KEGG R07618

14. acetyl-CoA:enzyme N6-(dihydrolipoyl)lysine S-acetyltransferase, EC 2.3.1.12
   dihydrolipoylprotein + acetyl-CoA(4-) <=> CoA + [Dihydrolipoyllysine-residue acetyltransferase] S-acetyldihydrolipoyllysine  (intracellular)
   Genes: Thewi_1627 or Thewi_2360 or Thewi_0096 or Thewi_0296 or Thewi_1629 or Thewi_1630 or Thewi_2358 or Thewi_2359
   KEGG R02569

15. succinyl-CoA:enzyme N6-(dihydrolipoyl)lysine S-succinyltransferase, EC 2.3.1.61
   dihydrolipoylprotein + succinyl-CoA(5-) <=> CoA + [Dihydrolipoyllysine-residue succinyltransferase] S-succinyldihydrolipoyllysine  (intracellular)
   Genes: Thewi_0096 or Thewi_0296 or Thewi_1294 or Thewi_1295 or Thewi_1296 or Thewi_1297 or Thewi_2181 or Thewi_2182 or Thewi_2183 or Thewi_2184
   KEGG R02570

16. Isocitrate:NADP+ oxidoreductase, EC 1.1.1.42
   H(+) + oxalatosuccinate(3-) + NADPH <=> NADP(+) + isocitrate(3-)  (intracellular)
   Genes: Thewi_0462
   KEGG R01899

17. isocitrate hydro-lyase (cis-aconitate-forming), EC 4.2.1.3
   H2O + cis-aconitate(3-) <=> isocitrate(3-)  (intracellular)
   Genes: Thewi_0532
   KEGG R01900

18. (S)-malate hydro-lyase (fumarate-forming), EC 4.2.1.2
   H2O + fumarate(2-) <=> (S)-malate  (intracellular)
   Genes: Thewi_0086 or Thewi_0087
   KEGG R01082

19. citrate hydro-lyase (cis-aconitate-forming), EC 4.2.1.3, 4.2.1.4
   H2O + cis-aconitate(3-) <=> citrate  (intracellular)
   Genes: Thewi_0532
   KEGG R01325

Genes: Thewi_1629, Thewi_1630, Thewi_2358, Thewi_2359, Thewi_0013, Thewi_0020, Thewi_0096, Thewi_0296, Thewi_1627, Thewi_2360, Thewi_1294, Thewi_1295, Thewi_1296, Thewi_1297, Thewi_2181, Thewi_2182, Thewi_2183, Thewi_2184, Thewi_1745, Thewi_0462, Thewi_0086, Thewi_0087, Thewi_0532, Thewi_0500, Thewi_2348, Thewi_0248, Thewi_1290, Thewi_1760